Valine, Leucine, and Isoleucine Metabolism in an organism or community that the file does not name
Subsystem of iECD_1391 (pascalaldo/bigg_models_data), a genome-scale metabolic model of an organism or community that the file does not name. It holds 16 reactions and 15 genes.

reaction | equation | compartment | EC | gene rule | PMID
dihydroxy-acid dehydratase (2,3-dihydroxy-3-methylbutanoate) | (R)-2,3-Dihydroxy-3-methylbutanoate => 3-Methyl-2-oxobutanoate + H2O | cytosol | 4.2.1.9 | ECD_03649 | -
2-isopropylmalate synthase | H2O + 3-Methyl-2-oxobutanoate + Acetyl-CoA => H+ + CoA + 3-Carboxy-3-hydroxy-4-methylpentanoate | cytosol | 2.3.3.13 | ECD_00076 | -
2-isopropylmalate hydratase | 2-Isopropylmaleate + H2O <=> 3-Carboxy-3-hydroxy-4-methylpentanoate | cytosol | 4.2.1.33 | ECD_00073 and ECD_00074 | -
valine transaminase | L-Valine + 2-Oxoglutarate <=> L-Glutamate + 3-Methyl-2-oxobutanoate | cytosol | 2.6.1.42, 2.6.1.6 | ECD_03648 | -
Valine-pyruvate aminotransferase | 3-Methyl-2-oxobutanoate + L-Alanine <=> Pyruvate + L-Valine | cytosol | 2.6.1.66 | ECD_03424 | -
2-aceto-2-hydroxybutanoate synthase | 2-Oxobutanoate + H+ + Pyruvate => (S)-2-Aceto-2-hydroxybutanoate + CO2 | cytosol | 2.2.1.6 | (ECD_03554 and ECD_03555) or (ECD_00079 and ECD_00080) | -
ketol-acid reductoisomerase (2-Acetolactate) | (S)-2-Aceto-2-hydroxybutanoate + H+ + NADPH <=> NADP+ + (R)-2,3-Dihydroxy-3-methylpentanoate | cytosol | 1.1.1.86 | ECD_03652 | -
Dihydroxy-acid dehydratase (2,3-dihydroxy-3-methylpentanoate) | (R)-2,3-Dihydroxy-3-methylpentanoate => (S)-3-Methyl-2-oxopentanoate + H2O | cytosol | 4.2.1.9 | ECD_03649 | -
isoleucine transaminase | L-Isoleucine + 2-Oxoglutarate <=> L-Glutamate + (S)-3-Methyl-2-oxopentanoate | cytosol | 2.6.1.42 | ECD_03648 | -
leucine transaminase (irreversible) | L-Glutamate + 4-Methyl-2-oxopentanoate => 2-Oxoglutarate + L-Leucine | cytosol | 2.6.1.42, 2.6.1.6, 2.6.1.67 | ECD_03648 or ECD_03926 | -
acetolactate synthase | 2 Pyruvate + H+ => CO2 + (S)-2-Acetolactate | cytosol | 2.2.1.6 | (ECD_03554 and ECD_03555) or (ECD_00079 and ECD_00080) | -
ketol-acid reductoisomerase (2,3-dihydroxy-3-methylbutanoate) | NADP+ + (R)-2,3-Dihydroxy-3-methylbutanoate <=> H+ + (S)-2-Acetolactate + NADPH | cytosol | 1.1.1.383, 1.1.1.86 | ECD_03652 | -
3-isopropylmalate dehydrogenase | NAD+ + 3-Carboxy-2-hydroxy-4-methylpentanoate => NADH + H+ + 3-Carboxy-4-methyl-2-oxopentanoate | cytosol | 1.1.1.85 | ECD_00075 | -
2-Oxo-4-methyl-3-carboxypentanoate decarboxylation | H+ + 3-Carboxy-4-methyl-2-oxopentanoate => CO2 + 4-Methyl-2-oxopentanoate | cytosol | 1.1.1.85 | none (spontaneous) | -
3-isopropylmalate dehydratase | 3-Carboxy-2-hydroxy-4-methylpentanoate <=> 2-Isopropylmaleate + H2O | cytosol | 4.2.1.33 | ECD_00073 and ECD_00074 | -
L-threonine deaminase | L-Threonine => Ammonium + 2-Oxobutanoate | cytosol | 4.3.1.19 | ECD_02984 or ECD_03650 | -

Genes: ECD_03554, ECD_03555, ECD_00079, ECD_00080, ECD_03649, ECD_03648, ECD_00075, ECD_00073, ECD_00074, ECD_00076, ECD_03652, ECD_03926, ECD_02984, ECD_03650, ECD_03424